# Cardiolipin Biosynthesis CL(16:0/16:0/20:3(5Z,8Z,11Z)/20:3(5Z,8Z,11Z)) (SMP0083447, PW084465)

Organism: Caenorhabditis elegans
Category: Metabolic

## Summary
Cardiolipin (CL) is an important component of the inner mitochondrial membrane where it constitutes about 20% of the total lipid composition. It is essential for the optimal function of numerous enzymes that are involved in mitochondrial energy metabolism (Wikipedia). Cardiolipin biosynthesis occurs mainly in the mitochondria, but there also exists an alternative synthesis route for CDP-diacylglycerol that takes place in the endoplasmic reticulum. This second route may supplement this pathway. All membrane-localized enzymes are coloured dark green in the image. First, dihydroxyacetone phosphate (or glycerone phosphate) from glycolysis is used by the cytosolic enzyme glycerol-3-phosphate dehydrogenase [NAD(+)] to synthesize sn-glycerol 3-phosphate. Second, the mitochondrial outer membrane enzyme glycerol-3-phosphate acyltransferase esterifies an acyl-group to the sn-1 position of sn-glycerol 3-phosphate to form 1-acyl-sn-glycerol 3-phosphate (lysophosphatidic acid or LPA). Third, the enzyme 1-acyl-sn-glycerol-3-phosphate acyltransferase converts LPA into phosphatidic acid (PA or 1,2-diacyl-sn-glycerol 3-phosphate) by esterifying an acyl-group to the sn-2 position of the glycerol backbone. PA is then transferred to the inner mitochondrial membrane to continue cardiolipin synthesis. Fourth, magnesium-dependent phosphatidate cytidylyltransferase catalyzes the conversion of PA into CDP-diacylglycerol. Fifth, CDP-diacylglycerol--glycerol-3-phosphate 3-phosphatidyltransferase synthesizes phosphatidylglycerophosphate (PGP). Sixth, phosphatidylglycerophosphatase and protein-tyrosine phosphatase dephosphorylates PGP to form phosphatidylglycerol (PG). Last, cardiolipin synthase catalyzes the synthesis of cardiolipin by transferring a phosphatidyl group from a second CDP-diacylglycerol to PG.

## Proteins
Probable glycerol-3-phosphate dehydrogenase 2 (gpdh-2, P34517); Probable cardiolipin synthase (CMP-forming) (crls-1, O01916); Uncharacterized protein (F13D11.3, Q19388); CDP-diacylglycerol--glycerol-3-phosphate 3-phosphatidyltransferase (pgs-1, Q9BL79); Phosphatidate cytidylyltransferase (cdgs-1, P53439); Putative 1-acyl-sn-glycerol-3-phosphate acyltransferase acl-1 (acl-1, Q93841); Probable glycerol-3-phosphate acyltransferase, mitochondrial (acl-6, Q22949)

## Metabolites
CDP-DG(16:0/16:0); CDP-DG(20:3(5Z,8Z,11Z)/20:3(5Z,8Z,11Z)); CL(16:0/16:0/20:3(5Z,8Z,11Z)/20:3(5Z,8Z,11Z)); Coenzyme A; Cytidine monophosphate; Cytidine triphosphate; Dihydroxyacetone phosphate; Glycerol 3-phosphate; Hydrogen Ion; LPA(16:0/0:0); NAD; NADH; PA(16:0/16:0); PG(16:0/16:0); PGP(16:0/16:0); Palmityl-CoA; Phosphate; Pyrophosphate; Water

## Steps
1. NADH + Dihydroxyacetone phosphate + Hydrogen Ion => NAD + Glycerol 3-phosphate; catalyst: Glycerol-3-phosphate dehydrogenase [NAD(+)], cytoplasmic (gpdh-2)
2. Palmityl-CoA + Glycerol 3-phosphate => Coenzyme A + LPA(16:0/0:0); catalyst: Probable glycerol-3-phosphate acyltransferase, mitochondrial (acl-6)
3. Palmityl-CoA + LPA(16:0/0:0) => Coenzyme A + PA(16:0/16:0); catalyst: Putative 1-acyl-sn-glycerol-3-phosphate acyltransferase acl-1 (acl-1)
4. Transport: PA(16:0/16:0) [Mitochondrial Outer Membrane] => PA(16:0/16:0) [Mitochondrial Inner Membrane]
5. Cytidine triphosphate + PA(16:0/16:0) => Pyrophosphate + CDP-DG(16:0/16:0); catalyst: Phosphatidate cytidylyltransferase (cdgs-1); EC 2.7.7.41
6. Glycerol 3-phosphate + CDP-DG(16:0/16:0) => Cytidine monophosphate + PGP(16:0/16:0); catalyst: CDP-diacylglycerol--glycerol-3-phosphate 3-phosphatidyltransferase (pgs-1); EC 2.7.8.5
7. Water + PGP(16:0/16:0) => PG(16:0/16:0) + Phosphate; catalyst: Uncharacterized protein (F13D11.3)
8. PG(16:0/16:0) + CDP-DG(20:3(5Z,8Z,11Z)/20:3(5Z,8Z,11Z)) => Cytidine monophosphate + CL(16:0/16:0/20:3(5Z,8Z,11Z)/20:3(5Z,8Z,11Z)); catalyst: Probable cardiolipin synthase (CMP-forming) (crls-1)

## Linked pathways
Glycolysis via Dihydroxyacetone phosphate